One subsystem of 2774_or_mb1_mdr_rdr_dp_mb2_lib_bz_fix (JorgeAEP/JorgeEspejel_MasterThesis), a genome-scale metabolic model of an organism or community that the file does not name: 4 reactions and 3 genes.
The model file names no subsystems; reactions are grouped by the subsystem or pathway that their identifiers have in BiGG, VMH, KEGG or MetaCyc, so a group may be only a fragment of its pathway.

- 5-amino-1-(5-phospho-D-ribosyl)imidazole + H2O → 4-Amino-5-hydroxymethyl-2-methylpyrimidine + Glycolaldehyde + 0.5 O2 + Phosphate in the cytosol. 4 amino 5 hydroxymethyl 2 methylpyrimidine synthetase, encoded by LFDGHD_00883.
- 2 S-Adenosyl-L-methionine + Uroporphyrinogen III → 2 S-Adenosyl-L-homocysteine + 2 H+ + Dihydrosirohydrochlorin in the cytosol. Uroporphyrinogen methyltransferase (EC 2.1.1.107), encoded by LFDGHD_01359.
- NAD+ + Dihydrosirohydrochlorin → H+ + NADH + Sirohydrochlorin in the cytosol. Sirohydrochlorin dehydrogenase  NAD (EC 1.3.1.76), encoded by LFDGHD_01356.
- Fe2+ + Sirohydrochlorin → 2 H+ + Siroheme in the cytosol. Sirohydrochlorin ferrochetalase (EC 4.99.1.4), no gene assigned.

Genes: LFDGHD_00883, LFDGHD_01356, LFDGHD_01359

Subsystem: Coenzymes and prosthetic groups